Serinicoccus-marinus (paromita98/RECONSTRUCTION-OF-GENOME-SCALE-METABOLIC-MODEL): L-rhamnose degradation II
Organism: Serinicoccus marinus
7 reactions and 4 genes.

1. Pyruvaldehyde:NAD+ oxidoreductase, EC 1.2.1.22
   H2O + NAD + 2-Oxopropanal → 2 H+ + Pyruvate + NADH  (cytosol)
   Genes: NZ_CP043808_1_1169361_1170830 or NZ_CP043808_1_118565_117186 or NZ_CP043808_1_1243230_1244666
   KEGG R00203; MetaNetX MNXR106430

2. (S)-lactaldehyde:NAD+ oxidoreductase, EC 1.2.1.21
   H2O + NAD + L-Lactaldehyde → 2 H+ + NADH + L-Lactate  (cytosol)
   Genes: NZ_CP043808_1_1169361_1170830 or NZ_CP043808_1_118565_117186 or NZ_CP043808_1_1243230_1244666
   KEGG R01446; MetaNetX MNXR101018

3. L-Rhamnofuranose:NAD+ 1-oxidoreductase, EC 1.1.1.173
   NAD + L-Rhamnofuranose ⇌ H+ + NADH + L-Rhamno-1,4-lactone  (cytosol)
   Genes: NZ_CP043808_1_2680485_2681270
   KEGG R03942; MetaNetX MNXR108543

4. L-rhamno-1,4-lactone lactonohydrolase, EC 3.1.1.65
   H2O + L-Rhamno-1,4-lactone ⇌ H+ + L-Rhamnonate  (cytosol)
   KEGG R03772; MetaNetX MNXR108414

5. L-Rhamnonate hydro-lyase, EC 4.2.1.90
   L-Rhamnonate → H2O + 2-Dehydro-3-deoxy-L-rhamnonate  (cytosol)
   KEGG R03774; MetaNetX MNXR108415

6. L-fucose:NAD+ 1-oxidoreductase, EC 1.1.1.173
   NAD + L-Fucose ⇌ H+ + NADH + L-Fucono-1,5-lactone  (cytosol)
   Genes: NZ_CP043808_1_2680485_2681270
   KEGG R08926; MetaNetX MNXR112417

7. L-fuconolactone hydrolase, EC 3.1.1.65
   H2O + L-Fucono-1,5-lactone → H+ + L-Fuconate  (cytosol)

Genes: NZ_CP043808_1_1169361_1170830, NZ_CP043808_1_118565_117186, NZ_CP043808_1_1243230_1244666, NZ_CP043808_1_2680485_2681270